# Biosynthesis of amino acids - Deinococcus psychrotolerans
KEGG pathway dph01230
Organism: Deinococcus psychrotolerans (Prokaryotes > Bacteria > Deinococcota > Deinococcus)
The steps and any description are KEGG's general ones. This genome's genes are matched to them by orthology.
Class: Pathway map

Histidine biosynthesis, PRPP => histidine (module M00026, complete in this genome):
(1) 5-Phospho-alpha-D-ribose 1-diphosphate => 1-(5-Phospho-D-ribosyl)-ATP. 1-(5-Phospho-D-ribosyl)-ATP + Diphosphate <=> ATP + 5-Phospho-alpha-D-ribose 1-diphosphate (R01071, EC 2.4.2.17). Catalysed by ATP phosphoribosyltransferase: EHF33_03235; ATP phosphoribosyltransferase regulatory subunit: EHF33_03230.
(2) 1-(5-Phospho-D-ribosyl)-ATP => Phosphoribosyl-AMP. 1-(5-Phospho-D-ribosyl)-ATP + H2O <=> Phosphoribosyl-AMP + Diphosphate (R04035, EC 3.6.1.31). Catalysed by phosphoribosyl-AMP cyclohydrolase / phosphoribosyl-ATP pyrophosphohydrolase: EHF33_13710.
(3) Phosphoribosyl-AMP => 5-(5-Phospho-D-ribosylaminoformimino)-1-(5-phosphoribosyl)-imidazole-4-carboxamide. Phosphoribosyl-AMP + H2O <=> 5-(5-Phospho-D-ribosylaminoformimino)-1-(5-phosphoribosyl)-imidazole-4-carboxamide (R04037, EC 3.5.4.19). Catalysed by phosphoribosyl-AMP cyclohydrolase / phosphoribosyl-ATP pyrophosphohydrolase: EHF33_13710.
(4) 5-(5-Phospho-D-ribosylaminoformimino)-1-(5-phosphoribosyl)-imidazole-4-carboxamide <=> N-(5'-Phospho-D-1'-ribulosylformimino)-5-amino-1-(5''-phospho-D-ribosyl)-4-imidazolecarboxamide (R04640, EC 5.3.1.16). Catalysed by phosphoribosylformimino-5-aminoimidazole carboxamide ribotide isomerase: hisA (EHF33_06485).
(5) N-(5'-Phospho-D-1'-ribulosylformimino)-5-amino-1-(5''-phospho-D-ribosyl)-4-imidazolecarboxamide => D-erythro-1-(Imidazol-4-yl)glycerol 3-phosphate. N-(5'-Phospho-D-1'-ribulosylformimino)-5-amino-1-(5''-phospho-D-ribosyl)-4-imidazolecarboxamide + L-Glutamine <=> D-erythro-1-(Imidazol-4-yl)glycerol 3-phosphate + 1-(5'-Phosphoribosyl)-5-amino-4-imidazolecarboxamide + L-Glutamate (R04558, EC 4.3.2.10). Catalysed by imidazole glycerol-phosphate synthase subunit HisF: hisF (EHF33_13715); imidazole glycerol-phosphate synthase subunit HisH: hisH (EHF33_06975).
(6) D-erythro-1-(Imidazol-4-yl)glycerol 3-phosphate => 3-(Imidazol-4-yl)-2-oxopropyl phosphate. D-erythro-1-(Imidazol-4-yl)glycerol 3-phosphate <=> 3-(Imidazol-4-yl)-2-oxopropyl phosphate + H2O (R03457, EC 4.2.1.19). Catalysed by imidazoleglycerol-phosphate dehydratase: hisB (EHF33_06980).
(7) 3-(Imidazol-4-yl)-2-oxopropyl phosphate => L-Histidinol phosphate. L-Histidinol phosphate + 2-Oxoglutarate <=> 3-(Imidazol-4-yl)-2-oxopropyl phosphate + L-Glutamate (R03243, EC 2.6.1.9). Catalysed by histidinol-phosphate aminotransferase: EHF33_11445, EHF33_19225.
(8) L-Histidinol phosphate => L-Histidinol. L-Histidinol phosphate + H2O <=> L-Histidinol + Orthophosphate (R03013, EC 3.1.3.15). Catalysed by histidinol-phosphatase (PHP family): EHF33_07790.
(9) L-Histidinol => L-Histidinal. L-Histidinol + NAD+ <=> L-Histidinal + NADH + H+ (R03012, EC 1.1.1.23). Catalysed by histidinol dehydrogenase: hisD (EHF33_00120).
(10) L-Histidinal => L-Histidine. L-Histidinal + H2O + NAD+ <=> L-Histidine + NADH + H+ (R01163, EC 1.1.1.23). Catalysed by histidinol dehydrogenase: hisD.

Shikimate pathway, phosphoenolpyruvate + erythrose-4P => chorismate (module M00022, complete in this genome):
(1) Phosphoenolpyruvate + D-Erythrose 4-phosphate => 2-Dehydro-3-deoxy-D-arabino-heptonate 7-phosphate. Phosphoenolpyruvate + D-Erythrose 4-phosphate + H2O <=> 2-Dehydro-3-deoxy-D-arabino-heptonate 7-phosphate + Orthophosphate (R01826, EC 2.5.1.54). Catalysed by 3-deoxy-7-phosphoheptulonate synthase: EHF33_03945, EHF33_05980; 3-deoxy-7-phosphoheptulonate synthase / chorismate mutase: aroF (EHF33_00480).
(2) 2-Dehydro-3-deoxy-D-arabino-heptonate 7-phosphate => 3-Dehydroquinate. 2-Dehydro-3-deoxy-D-arabino-heptonate 7-phosphate <=> 3-Dehydroquinate + Orthophosphate (R03083, EC 4.2.3.4). Catalysed by 3-dehydroquinate synthase: aroB (EHF33_08160).
(3) 3-Dehydroquinate => 3-Dehydroshikimate. 3-Dehydroquinate <=> 3-Dehydroshikimate + H2O (R03084, EC 4.2.1.10). Catalysed by 3-dehydroquinate dehydratase II: aroQ (EHF33_08165).
(4) 3-Dehydroshikimate => Shikimate. Shikimate + NADP+ <=> 3-Dehydroshikimate + NADPH + H+ (R02413, EC 1.1.1.25). Catalysed by shikimate dehydrogenase: EHF33_03435.
(5) Shikimate => Shikimate 3-phosphate. ATP + Shikimate <=> ADP + Shikimate 3-phosphate (R02412, EC 2.7.1.71). Catalysed by shikimate kinase: EHF33_08155.
(6) Shikimate 3-phosphate => 5-O-(1-Carboxyvinyl)-3-phosphoshikimate. Phosphoenolpyruvate + Shikimate 3-phosphate <=> Orthophosphate + 5-O-(1-Carboxyvinyl)-3-phosphoshikimate (R03460, EC 2.5.1.19). Catalysed by 3-phosphoshikimate 1-carboxyvinyltransferase: aroA (EHF33_07275).
(7) 5-O-(1-Carboxyvinyl)-3-phosphoshikimate => Chorismate. 5-O-(1-Carboxyvinyl)-3-phosphoshikimate <=> Chorismate + Orthophosphate (R01714, EC 4.2.3.5). Catalysed by chorismate synthase: EHF33_08150, EHF33_17660.

Tryptophan biosynthesis, chorismate => tryptophan (module M00023, complete in this genome):
(1) Chorismate => Anthranilate. Chorismate + Ammonia <=> Anthranilate + Pyruvate + H2O (R00985, EC 4.1.3.27). Catalysed by anthranilate synthase component I: trpE (EHF33_05235); anthranilate synthase component II: EHF33_05220. Alternatively: Chorismate + L-Glutamine <=> Anthranilate + Pyruvate + L-Glutamate (R00986, EC 4.1.3.27). Catalysed by anthranilate synthase component I: trpE; anthranilate synthase component II: EHF33_05220.
(2) Anthranilate => N-(5-Phospho-D-ribosyl)anthranilate. N-(5-Phospho-D-ribosyl)anthranilate + Diphosphate <=> Anthranilate + 5-Phospho-alpha-D-ribose 1-diphosphate (R01073, EC 2.4.2.18). Catalysed by anthranilate phosphoribosyltransferase: trpD (EHF33_05215).
(3) N-(5-Phospho-D-ribosyl)anthranilate <=> 1-(2-Carboxyphenylamino)-1-deoxy-D-ribulose 5-phosphate (R03509, EC 5.3.1.24). Catalysed by phosphoribosylanthranilate isomerase: EHF33_10290.
(4) 1-(2-Carboxyphenylamino)-1-deoxy-D-ribulose 5-phosphate => Indoleglycerol phosphate. 1-(2-Carboxyphenylamino)-1-deoxy-D-ribulose 5-phosphate <=> Indoleglycerol phosphate + CO2 + H2O (R03508, EC 4.1.1.48). Catalysed by indole-3-glycerol phosphate synthase: trpC (EHF33_05750).
(5) Indoleglycerol phosphate => L-Tryptophan. L-Serine + Indoleglycerol phosphate <=> L-Tryptophan + D-Glyceraldehyde 3-phosphate + H2O (R02722, EC 4.2.1.20). Catalysed by tryptophan synthase alpha chain: EHF33_02790; tryptophan synthase beta chain: trpB (EHF33_02795).

Glycolysis, core module involving three-carbon compounds (module M00002, complete in this genome):
(1) Glycerone phosphate <=> D-Glyceraldehyde 3-phosphate. D-Glyceraldehyde 3-phosphate <=> Glycerone phosphate (R01015, EC 5.3.1.1). Catalysed by triosephosphate isomerase (TIM): EHF33_02775.
(2) D-Glyceraldehyde 3-phosphate <=> 3-Phospho-D-glyceroyl phosphate. D-Glyceraldehyde 3-phosphate + Orthophosphate + NAD+ <=> 3-Phospho-D-glyceroyl phosphate + NADH + H+ (R01061, EC 1.2.1.12). Catalysed by glyceraldehyde 3-phosphate dehydrogenase (phosphorylating): gap (EHF33_02755).
(3) 3-Phospho-D-glyceroyl phosphate <=> 3-Phospho-D-glycerate. ATP + 3-Phospho-D-glycerate <=> ADP + 3-Phospho-D-glyceroyl phosphate (R01512, EC 2.7.2.3). Catalysed by phosphoglycerate kinase: EHF33_02760.
(4) 3-Phospho-D-glycerate <=> 2-Phospho-D-glycerate. 2-Phospho-D-glycerate <=> 3-Phospho-D-glycerate (R01518, EC 5.4.2.11, 5.4.2.12). Catalysed by 2,3-bisphosphoglycerate-dependent phosphoglycerate mutase: EHF33_01280; 2,3-bisphosphoglycerate-independent phosphoglycerate mutase: EHF33_11990.
(5) 2-Phospho-D-glycerate <=> Phosphoenolpyruvate. 2-Phospho-D-glycerate <=> Phosphoenolpyruvate + H2O (R00658, EC 4.2.1.11). Catalysed by enolase 1/2/3: EHF33_10080.
(6) Phosphoenolpyruvate => Pyruvate. ATP + Pyruvate <=> ADP + Phosphoenolpyruvate (R00200, EC 2.7.1.40). Catalysed by pyruvate kinase: pyk (EHF33_10075).

Threonine biosynthesis, aspartate => homoserine => threonine (module M00018, complete in this genome):
(1) L-Aspartate => 4-Phospho-L-aspartate. ATP + L-Aspartate <=> ADP + 4-Phospho-L-aspartate (R00480, EC 2.7.2.4). Catalysed by aspartate kinase: EHF33_02690.
(2) 4-Phospho-L-aspartate => L-Aspartate 4-semialdehyde. L-Aspartate 4-semialdehyde + Orthophosphate + NADP+ <=> 4-Phospho-L-aspartate + NADPH + H+ (R02291, EC 1.2.1.11). Catalysed by aspartate-semialdehyde dehydrogenase: EHF33_01010.
(3) L-Aspartate 4-semialdehyde => L-Homoserine. L-Homoserine + NAD+ <=> L-Aspartate 4-semialdehyde + NADH + H+ (R01773, EC 1.1.1.3). Catalysed by homoserine dehydrogenase: EHF33_01520. Alternatively: L-Homoserine + NADP+ <=> L-Aspartate 4-semialdehyde + NADPH + H+ (R01775, EC 1.1.1.3). Catalysed by homoserine dehydrogenase: EHF33_01520.
(4) L-Homoserine => O-Phospho-L-homoserine. ATP + L-Homoserine <=> ADP + O-Phospho-L-homoserine (R01771, EC 2.7.1.39). Catalysed by homoserine kinase: EHF33_02510.
(5) O-Phospho-L-homoserine => L-Threonine. O-Phospho-L-homoserine + H2O <=> L-Threonine + Orthophosphate (R01466, EC 4.2.3.1). Catalysed by threonine synthase: EHF33_02515.

Lysine biosynthesis, mediated by LysW, 2-aminoadipate => lysine (module M00031, complete in this genome):
(1) L-2-Aminoadipate => LysW-gamma-L-alpha-aminoadipate. L-2-Aminoadipate + alpha-Aminoadipate carrier protein LysW + ATP <=> LysW-gamma-L-alpha-aminoadipate + ADP + Orthophosphate (R09775, EC 6.3.2.43). Catalysed by [lysine-biosynthesis-protein LysW]---L-2-aminoadipate ligase: lysX (EHF33_03465).
(2) LysW-gamma-L-alpha-aminoadipate => LysW-gamma-L-alpha-aminoadipyl 6-phosphate. LysW-gamma-L-alpha-aminoadipate + ATP <=> LysW-gamma-L-alpha-aminoadipyl 6-phosphate + ADP (R09776, EC 2.7.2.17). Catalysed by [amino group carrier protein]-L-2-aminoadipate/L-glutamate 6-kinase: EHF33_00305.
(3) LysW-gamma-L-alpha-aminoadipyl 6-phosphate => LysW-gamma-L-alpha-aminoadipate 6-semialdehyde. LysW-gamma-L-alpha-aminoadipyl 6-phosphate + NADPH + H+ <=> LysW-gamma-L-alpha-aminoadipate 6-semialdehyde + NADP+ + Orthophosphate (R09777, EC 1.2.1.103). Catalysed by [amino group carrier protein]-6-phospho-L-2-aminoadipate/5-phospho-L-glutamate reductase: EHF33_04575.
(4) LysW-gamma-L-alpha-aminoadipate 6-semialdehyde => LysW-gamma-L-lysine. LysW-gamma-L-alpha-aminoadipate 6-semialdehyde + L-Glutamate <=> LysW-gamma-L-lysine + 2-Oxoglutarate (R09778, EC 2.6.1.118). Catalysed by [amino-group carrier protein]-gamma-(L-lysyl/L-ornithyl)-L-glutamate aminotransferase: EHF33_04200.
(5) LysW-gamma-L-lysine => L-Lysine. LysW-gamma-L-lysine + H2O <=> L-Lysine + alpha-Aminoadipate carrier protein LysW (R09779, EC 3.5.1.130). Catalysed by [amino group carrier protein]-lysine/ornithine hydrolase: EHF33_12145.

Lysine biosynthesis, 2-oxoglutarate => 2-oxoadipate (module M00433, complete in this genome):
(1) 2-Oxoglutarate + Acetyl-CoA => (R)-2-Hydroxybutane-1,2,4-tricarboxylate. Acetyl-CoA + H2O + 2-Oxoglutarate <=> (R)-2-Hydroxybutane-1,2,4-tricarboxylate + CoA (R00271, EC 2.3.3.14). Catalysed by homocitrate synthase: lysS (EHF33_05040).
(2) (R)-2-Hydroxybutane-1,2,4-tricarboxylate => (Z)-But-1-ene-1,2,4-tricarboxylate. (R)-2-Hydroxybutane-1,2,4-tricarboxylate <=> (Z)-But-1-ene-1,2,4-tricarboxylate + H2O (R03444, EC 4.2.1.114). Catalysed by methanogen homoaconitase large subunit: EHF33_05185; methanogen homoaconitase small subunit: EHF33_03450.
(3) (Z)-But-1-ene-1,2,4-tricarboxylate => Homoisocitrate. Homoisocitrate <=> (Z)-But-1-ene-1,2,4-tricarboxylate + H2O (R04371, EC 4.2.1.114). Catalysed by methanogen homoaconitase large subunit: EHF33_05185; methanogen homoaconitase small subunit: EHF33_03450.
* Alternative to steps 2-3: (R)-2-Hydroxybutane-1,2,4-tricarboxylate <=> Homoisocitrate (R09720, EC 4.2.1.114). Catalysed by methanogen homoaconitase large subunit: EHF33_05185; methanogen homoaconitase small subunit: EHF33_03450.
(4) Homoisocitrate => 2-Oxoadipate. Homoisocitrate + NAD+ <=> 2-Oxoadipate + CO2 + NADH + H+ (R01934, EC 1.1.1.87). Catalysed by homoisocitrate dehydrogenase: EHF33_11670.

Pentose phosphate pathway, non-oxidative phase, fructose-6P => ribose-5P (module M00007, complete in this genome):
(1) D-Fructose 6-phosphate + D-Glyceraldehyde 3-phosphate <=> D-Erythrose 4-phosphate + D-Xylulose 5-phosphate (R01067, EC 2.2.1.1). Catalysed by transketolase: tkt (EHF33_11020).
(2) D-Erythrose 4-phosphate + D-Fructose 6-phosphate <=> Sedoheptulose 7-phosphate + D-Glyceraldehyde 3-phosphate. Sedoheptulose 7-phosphate + D-Glyceraldehyde 3-phosphate <=> D-Erythrose 4-phosphate + D-Fructose 6-phosphate (R08575, EC 2.2.1.2). Catalysed by transaldolase: tal (EHF33_12845).
(3) Sedoheptulose 7-phosphate + D-Glyceraldehyde 3-phosphate <=> D-Ribose 5-phosphate + D-Xylulose 5-phosphate (R01641, EC 2.2.1.1). Catalysed by transketolase: tkt.
(4) D-Xylulose 5-phosphate <=> D-Ribulose 5-phosphate. D-Ribulose 5-phosphate <=> D-Xylulose 5-phosphate (R01529, EC 5.1.3.1). Catalysed by ribulose-phosphate 3-epimerase: rpe (EHF33_02340).
(5) D-Ribulose 5-phosphate <=> D-Ribose 5-phosphate. D-Ribose 5-phosphate <=> D-Ribulose 5-phosphate (R01056, EC 5.3.1.6). Catalysed by ribose 5-phosphate isomerase A: rpiA (EHF33_04835).

Citrate cycle, first carbon oxidation, oxaloacetate => 2-oxoglutarate (module M00010, complete in this genome):
(1) Oxaloacetate + Acetyl-CoA => Citrate. Citrate + CoA <=> Acetyl-CoA + H2O + Oxaloacetate (R00351, EC 2.3.3.5). Catalysed by 2-methylcitrate synthase: EHF33_08570.
(2) Citrate => Isocitrate. Citrate <=> cis-Aconitate + H2O (R01325, EC 4.2.1.3). Catalysed by aconitate hydratase A / 2-methylisocitrate dehydratase: acnA (EHF33_07325). Then: Isocitrate <=> cis-Aconitate + H2O (R01900, EC 4.2.1.3). Catalysed by aconitate hydratase A / 2-methylisocitrate dehydratase: acnA. Alternatively: Citrate <=> Isocitrate (R01324, EC 4.2.1.3). Catalysed by aconitate hydratase A / 2-methylisocitrate dehydratase: acnA.
(3) Isocitrate => 2-Oxoglutarate. Isocitrate + NADP+ <=> Oxalosuccinate + NADPH + H+ (R01899, EC 1.1.1.42). Catalysed by isocitrate dehydrogenase: EHF33_00275, EHF33_16620. Then: Oxalosuccinate <=> 2-Oxoglutarate + CO2 (R00268, EC 1.1.1.42). Catalysed by isocitrate dehydrogenase: EHF33_00275, EHF33_16620. Alternatively: Isocitrate + NADP+ <=> 2-Oxoglutarate + CO2 + NADPH + H+ (R00267, EC 1.1.1.42). Catalysed by isocitrate dehydrogenase: EHF33_00275, EHF33_16620.

Proline biosynthesis, glutamate => proline (module M00015, complete in this genome):
(1) L-Glutamate => L-Glutamyl 5-phosphate. ATP + L-Glutamate <=> ADP + L-Glutamyl 5-phosphate (R00239, EC 2.7.2.11). Catalysed by glutamate 5-kinase: EHF33_04770.
(2) L-Glutamyl 5-phosphate => L-Glutamate 5-semialdehyde. L-Glutamate 5-semialdehyde + Orthophosphate + NADP+ <=> L-Glutamyl 5-phosphate + NADPH + H+ (R03313, EC 1.2.1.41). Catalysed by glutamate-5-semialdehyde dehydrogenase: EHF33_02325.
(3) L-Glutamate 5-semialdehyde => (S)-1-Pyrroline-5-carboxylate. L-Glutamate 5-semialdehyde <=> (S)-1-Pyrroline-5-carboxylate + H2O (R03314). Non-enzymatic.
(4) (S)-1-Pyrroline-5-carboxylate => L-Proline. L-Proline + NADP+ <=> (S)-1-Pyrroline-5-carboxylate + NADPH + H+ (R01251, EC 1.5.1.2). Catalysed by pyrroline-5-carboxylate reductase: proC (EHF33_00100).

Arginine biosynthesis, ornithine => arginine (module M00844, complete in this genome):
(1) Carbamoyl phosphate + L-Ornithine => L-Citrulline. Carbamoyl phosphate + L-Ornithine <=> Orthophosphate + L-Citrulline (R01398, EC 2.1.3.3). Catalysed by ornithine carbamoyltransferase: argF (EHF33_03295).
(2) L-Citrulline + L-Aspartate => N-(L-Arginino)succinate. ATP + L-Citrulline + L-Aspartate <=> AMP + Diphosphate + N-(L-Arginino)succinate (R01954, EC 6.3.4.5). Catalysed by argininosuccinate synthase: EHF33_01160.
(3) N-(L-Arginino)succinate => L-Arginine + Fumarate. N-(L-Arginino)succinate <=> Fumarate + L-Arginine (R01086, EC 4.3.2.1). Catalysed by argininosuccinate lyase: argH (EHF33_01175), EHF33_17250.

Valine/isoleucine biosynthesis, pyruvate => valine / 2-oxobutanoate => isoleucine (module M00019, partly present):
(1) Pyruvate => (S)-2-Acetolactate. (S)-2-Acetolactate + CO2 <=> 2 Pyruvate (R00226, EC 2.2.1.6). Catalysed by acetolactate synthase I/II/III large subunit: ilvB (EHF33_02065).
(2) (S)-2-Acetolactate <=> 3-Hydroxy-3-methyl-2-oxobutanoic acid (R05071, EC 1.1.1.86). Catalysed by ketol-acid reductoisomerase: ilvC (EHF33_02075).
(3) 3-Hydroxy-3-methyl-2-oxobutanoic acid => (R)-2,3-Dihydroxy-3-methylbutanoate. (R)-2,3-Dihydroxy-3-methylbutanoate + NADP+ <=> 3-Hydroxy-3-methyl-2-oxobutanoic acid + NADPH + H+ (R04440, EC 1.1.1.86). Catalysed by ketol-acid reductoisomerase: ilvC.
* Alternative to steps 2-3: (S)-2-Acetolactate => (R)-2,3-Dihydroxy-3-methylbutanoate. (R)-2,3-Dihydroxy-3-methylbutanoate + NADP+ <=> (S)-2-Acetolactate + NADPH + H+ (R04439, EC 1.1.1.86). Catalysed by ketol-acid reductoisomerase: ilvC.
(4) (R)-2,3-Dihydroxy-3-methylbutanoate => 3-Methyl-2-oxobutanoic acid. (R)-2,3-Dihydroxy-3-methylbutanoate <=> 3-Methyl-2-oxobutanoic acid + H2O (R04441, EC 4.2.1.9). Catalysed by dihydroxy-acid dehydratase: ilvD (EHF33_04410).
(5) 3-Methyl-2-oxobutanoic acid <=> L-Valine. Reaction R01214. No gene is listed for this step.
(6) New starting compound: 2-Oxobutanoate => (S)-2-Aceto-2-hydroxybutanoate. Pyruvate + 2-Oxobutanoate <=> (S)-2-Aceto-2-hydroxybutanoate + CO2 (R08648, EC 2.2.1.6). Catalysed by acetolactate synthase I/II/III large subunit: ilvB.
(7) (S)-2-Aceto-2-hydroxybutanoate <=> (R)-3-Hydroxy-3-methyl-2-oxopentanoate (R05069, EC 1.1.1.86). Catalysed by ketol-acid reductoisomerase: ilvC.
(8) (R)-3-Hydroxy-3-methyl-2-oxopentanoate => (R)-2,3-Dihydroxy-3-methylpentanoate. (R)-2,3-Dihydroxy-3-methylpentanoate + NADP+ <=> (R)-3-Hydroxy-3-methyl-2-oxopentanoate + NADPH + H+ (R05068, EC 1.1.1.86). Catalysed by ketol-acid reductoisomerase: ilvC.
(9) (R)-2,3-Dihydroxy-3-methylpentanoate => (S)-3-Methyl-2-oxopentanoic acid. (R)-2,3-Dihydroxy-3-methylpentanoate <=> (S)-3-Methyl-2-oxopentanoic acid + H2O (R05070, EC 4.2.1.9). Catalysed by dihydroxy-acid dehydratase: ilvD.
(10) (S)-3-Methyl-2-oxopentanoic acid <=> L-Isoleucine. Reaction R02199. No gene is listed for this step.

Methionine biosynthesis, aspartate => homoserine => methionine (module M00017, partly present):
(1) L-Aspartate => 4-Phospho-L-aspartate. Reaction R00480 (EHF33_02690), as in step 1 of module M00018.
(2) 4-Phospho-L-aspartate => L-Aspartate 4-semialdehyde. Reaction R02291 (EHF33_01010), as in step 2 of module M00018.
(3) L-Aspartate 4-semialdehyde => L-Homoserine. Reaction R01773 (EHF33_01520), as in step 3 of module M00018. Alternatively: Reaction R01775 (EHF33_01520), as in step 3 of module M00018.
(4) L-Homoserine => O-Succinyl-L-homoserine. Succinyl-CoA + L-Homoserine <=> CoA + O-Succinyl-L-homoserine (R01777, EC 2.3.1.46). Catalysed by homoserine O-acetyltransferase/O-succinyltransferase: EHF33_02870, EHF33_18665, EHF33_18965.
(5) O-Succinyl-L-homoserine => L-Cystathionine. Reaction R03260. No gene is listed for this step.
(6) From the product of step 3: L-Homoserine => O-Phospho-L-homoserine. Reaction R01771 (EHF33_02510), as in step 4 of module M00018.
(7) O-Phospho-L-homoserine => L-Cystathionine. Reaction R13363. No gene is listed for this step.
(8) L-Cystathionine => L-Homocysteine. L-Cystathionine + H2O <=> L-Homocysteine + Ammonia + Pyruvate (R01286, EC 4.4.1.13). Catalysed by cysteine-S-conjugate beta-lyase: EHF33_13180.
(9) L-Homocysteine => L-Methionine. 5-Methyltetrahydrofolate + L-Homocysteine <=> Tetrahydrofolate + L-Methionine (R00946, EC 2.1.1.13). Catalysed by 5-methyltetrahydrofolate--homocysteine methyltransferase: EHF33_06610.

Lysine biosynthesis, succinyl-DAP pathway, aspartate => lysine (module M00016, partly present):
(1) L-Aspartate => 4-Phospho-L-aspartate. Reaction R00480 (EHF33_02690), as in step 1 of module M00018.
(2) 4-Phospho-L-aspartate => L-Aspartate 4-semialdehyde. Reaction R02291 (EHF33_01010), as in step 2 of module M00018.
(3) L-Aspartate 4-semialdehyde => (2S,4S)-4-Hydroxy-2,3,4,5-tetrahydrodipicolinate. L-Aspartate 4-semialdehyde + Pyruvate <=> (2S,4S)-4-Hydroxy-2,3,4,5-tetrahydrodipicolinate + H2O (R10147, EC 4.3.3.7). Catalysed by 4-hydroxy-tetrahydrodipicolinate synthase: EHF33_19605.
(4) (2S,4S)-4-Hydroxy-2,3,4,5-tetrahydrodipicolinate => 2,3,4,5-Tetrahydrodipicolinate. Reaction R04198 or R04199. No gene is listed for this step.
(5) 2,3,4,5-Tetrahydrodipicolinate => N-Succinyl-2-L-amino-6-oxoheptanedioate. Reaction R04365. No gene is listed for this step.
(6) N-Succinyl-2-L-amino-6-oxoheptanedioate => N-Succinyl-LL-2,6-diaminoheptanedioate. N-Succinyl-LL-2,6-diaminoheptanedioate + 2-Oxoglutarate <=> N-Succinyl-2-L-amino-6-oxoheptanedioate + L-Glutamate (R04475, EC 2.6.1.17). Catalysed by N-succinyldiaminopimelate aminotransferase: EHF33_01145.
(7) N-Succinyl-LL-2,6-diaminoheptanedioate => LL-2,6-Diaminoheptanedioate. N-Succinyl-LL-2,6-diaminoheptanedioate + H2O <=> Succinate + LL-2,6-Diaminoheptanedioate (R02734, EC 3.5.1.18). Catalysed by succinyl-diaminopimelate desuccinylase: EHF33_07530.
(8) LL-2,6-Diaminoheptanedioate => meso-2,6-Diaminoheptanedioate. Reaction R02735. No gene is listed for this step.
(9) meso-2,6-Diaminoheptanedioate => L-Lysine. meso-2,6-Diaminoheptanedioate <=> L-Lysine + CO2 (R00451, EC 4.1.1.20). Catalysed by diaminopimelate decarboxylase: lysA (EHF33_00375).

Ornithine biosynthesis, glutamate => ornithine (module M00028, partly present):
(1) L-Glutamate => N-Acetyl-L-glutamate. Acetyl-CoA + L-Glutamate <=> CoA + N-Acetyl-L-glutamate (R00259, EC 2.3.1.1). Catalysed by amino-acid N-acetyltransferase: EHF33_01195; glutamate N-acetyltransferase / amino-acid N-acetyltransferase: argJ (EHF33_09670).
(2) N-Acetyl-L-glutamate => N-Acetyl-L-glutamate 5-phosphate. ATP + N-Acetyl-L-glutamate <=> ADP + N-Acetyl-L-glutamate 5-phosphate (R02649, EC 2.7.2.8). Catalysed by acetylglutamate kinase: argB (EHF33_09325).
(3) N-Acetyl-L-glutamate 5-phosphate => N-Acetyl-L-glutamate 5-semialdehyde. N-Acetyl-L-glutamate 5-semialdehyde + Orthophosphate + NADP+ <=> N-Acetyl-L-glutamate 5-phosphate + NADPH + H+ (R03443, EC 1.2.1.38). Catalysed by N-acetyl-gamma-glutamyl-phosphate reductase: argC (EHF33_06135).
(4) N-Acetyl-L-glutamate 5-semialdehyde => N-Acetylornithine. Reaction R02283. No gene is listed for this step.
(5) N-Acetylornithine => L-Ornithine. N-Acetylornithine + L-Glutamate <=> L-Ornithine + N-Acetyl-L-glutamate (R02282, EC 2.3.1.35). Catalysed by glutamate N-acetyltransferase / amino-acid N-acetyltransferase: argJ.

Ornithine biosynthesis, mediated by LysW, glutamate => ornithine (module M00763, partly present):
(1) L-Glutamate => LysW-L-glutamate. Reaction R10929. No gene is listed for this step.
(2) LysW-L-glutamate => LysW-L-glutamyl 5-phosphate. LysW-L-glutamate + ATP <=> LysW-L-glutamyl 5-phosphate + ADP (R10930, EC 2.7.2.19). Catalysed by [amino group carrier protein]-L-2-aminoadipate/L-glutamate 6-kinase: EHF33_00305.
(3) LysW-L-glutamyl 5-phosphate => LysW-L-glutamate 5-semialdehyde. LysW-L-glutamyl 5-phosphate + NADPH + H+ <=> LysW-L-glutamate 5-semialdehyde + NADP+ + Orthophosphate (R10931, EC 1.2.1.106). Catalysed by [amino group carrier protein]-6-phospho-L-2-aminoadipate/5-phospho-L-glutamate reductase: EHF33_04575.
(4) LysW-L-glutamate 5-semialdehyde => LysW-L-ornithine. LysW-L-glutamate 5-semialdehyde + L-Glutamate <=> LysW-L-ornithine + 2-Oxoglutarate (R10932, EC 2.6.1.-). Catalysed by [amino-group carrier protein]-gamma-(L-lysyl/L-ornithyl)-L-glutamate aminotransferase: EHF33_04200.
(5) LysW-L-ornithine => L-Ornithine. LysW-L-ornithine + H2O <=> L-Ornithine + alpha-Aminoadipate carrier protein LysW (R10933, EC 3.5.1.132). Catalysed by [amino group carrier protein]-lysine/ornithine hydrolase: EHF33_12145.

Isoleucine biosynthesis, pyruvate => 2-oxobutanoate (module M00535, partly present):
(1) Pyruvate => (R)-2-Methylmalate. Reaction R07399. No gene is listed for this step.
(2) (R)-2-Methylmalate => 2-Methylmaleate. (R)-2-Methylmalate <=> 2-Methylmaleate + H2O (R03896, EC 4.2.1.35). Catalysed by 3-isopropylmalate/(R)-2-methylmalate dehydratase large subunit: EHF33_00905; 3-isopropylmalate/(R)-2-methylmalate dehydratase small subunit: EHF33_00915.
(3) 2-Methylmaleate => D-erythro-3-Methylmalate. 2-Methylmaleate + H2O <=> D-erythro-3-Methylmalate (R03898, EC 4.2.1.35). Catalysed by 3-isopropylmalate/(R)-2-methylmalate dehydratase large subunit: EHF33_00905; 3-isopropylmalate/(R)-2-methylmalate dehydratase small subunit: EHF33_00915.
(4) D-erythro-3-Methylmalate => 2-Oxobutanoate. 2-Oxobutanoate + CO2 + NADH + H+ <=> D-erythro-3-Methylmalate + NAD+ (R00994, EC 1.1.1.85). Catalysed by 3-isopropylmalate dehydrogenase: leuB (EHF33_00920).

Cysteine biosynthesis, methionine => cysteine (module M00609, partly present):
(1) L-Methionine => S-Adenosyl-L-methionine. Orthophosphate + Diphosphate + S-Adenosyl-L-methionine <=> ATP + L-Methionine + H2O (R00177, EC 2.5.1.6). Catalysed by S-adenosylmethionine synthetase: EHF33_07470.
(2) S-Adenosyl-L-methionine => S-Adenosyl-L-homocysteine. Reaction R10404. No gene is listed for this step.
(3) S-Adenosyl-L-homocysteine => S-Ribosyl-L-homocysteine. S-Adenosyl-L-homocysteine + H2O <=> S-Ribosyl-L-homocysteine + Adenine (R00194, EC 3.2.2.9). Catalysed by adenosylhomocysteine nucleosidase: EHF33_04180.
(4) S-Ribosyl-L-homocysteine => L-Homocysteine. S-Ribosyl-L-homocysteine <=> (S)-4,5-Dihydroxypentane-2,3-dione + L-Homocysteine (R01291, EC 4.4.1.21). Catalysed by S-ribosylhomocysteine lyase: EHF33_02535.
(5) L-Homocysteine => L-Cystathionine. Reaction R10305. No gene is listed for this step.
(6) L-Cystathionine => L-Cysteine. Reaction R01001. No gene is listed for this step.

Formaldehyde assimilation, ribulose monophosphate pathway (module M00345, partly present):
(1) D-Ribulose 5-phosphate + Formaldehyde <=> D-arabino-Hex-3-ulose 6-phosphate. Reaction R05338. No gene is listed for this step.
(2) D-arabino-Hex-3-ulose 6-phosphate <=> D-Fructose 6-phosphate. Reaction R05339. No gene is listed for this step.
(3) D-Fructose 6-phosphate <=> D-Fructose 1,6-bisphosphate. ATP + D-Fructose 6-phosphate <=> ADP + D-Fructose 1,6-bisphosphate (R00756, EC 2.7.1.11). Catalysed by 6-phosphofructokinase 1: pfkA (EHF33_10030).
(4) D-Fructose 1,6-bisphosphate <=> D-Glyceraldehyde 3-phosphate. D-Fructose 1,6-bisphosphate <=> Glycerone phosphate + D-Glyceraldehyde 3-phosphate (R01068, EC 4.1.2.13). Catalysed by fructose-bisphosphate aldolase, class II: fba (EHF33_04865), EHF33_18000.

Further reactions:
* L-Threonine => 2-Oxobutanoate. L-Threonine <=> 2-Oxobutanoate + Ammonia (R00996, EC 4.3.1.19). Catalysed by threonine dehydratase: ilvA (EHF33_11015).
* L-Arginine => L-Ornithine + Urea. L-Arginine + H2O <=> L-Ornithine + Urea (R00551, EC 3.5.3.1). Catalysed by arginase: rocF (EHF33_04020).
* 3-Phospho-D-glycerate <=> 3-Phosphonooxypyruvate. 3-Phospho-D-glycerate + NAD+ <=> 3-Phosphonooxypyruvate + NADH + H+ (R01513, EC 1.1.1.95). Catalysed by D-3-phosphoglycerate dehydrogenase / 2-oxoglutarate reductase: EHF33_07495.
* Chorismate <=> Prephenate (R01715, EC 5.4.99.5). Catalysed by 3-deoxy-7-phosphoheptulonate synthase / chorismate mutase: aroF.
* Prephenate => Phenylpyruvate. Prephenate <=> Phenylpyruvate + H2O + CO2 (R01373, EC 4.2.1.51). Catalysed by prephenate dehydratase: EHF33_08410.
* Phenylpyruvate => L-Phenylalanine. L-Phenylalanine + 2-Oxoglutarate <=> Phenylpyruvate + L-Glutamate (R00694, EC 2.6.1.1, 2.6.1.9). Catalysed by aspartate aminotransferase: EHF33_04780; histidinol-phosphate aminotransferase: EHF33_11445, EHF33_19225.
* Prephenate => 3-(4-Hydroxyphenyl)pyruvate. Prephenate + NAD+ <=> 3-(4-Hydroxyphenyl)pyruvate + CO2 + NADH + H+ (R01728, EC 1.3.1.12). Catalysed by prephenate dehydrogenase: EHF33_00790.
* 3-(4-Hydroxyphenyl)pyruvate => L-Tyrosine. L-Tyrosine + 2-Oxoglutarate <=> 3-(4-Hydroxyphenyl)pyruvate + L-Glutamate (R00734, EC 2.6.1.1, 2.6.1.9). Catalysed by aspartate aminotransferase: EHF33_04780; histidinol-phosphate aminotransferase: EHF33_11445, EHF33_19225.
* L-Arogenate => L-Phenylalanine. L-Arogenate <=> L-Phenylalanine + H2O + CO2 (R00691, EC 4.2.1.51). Catalysed by prephenate dehydratase: EHF33_08410.
* O-Acetyl-L-serine + Hydrogen sulfide => L-Cysteine. O-Acetyl-L-serine + Hydrogen sulfide <=> L-Cysteine + Acetate (R00897, EC 2.5.1.47). Catalysed by cysteine synthase: cysK (EHF33_12560).
* D-Ribose 5-phosphate => 5-Phospho-alpha-D-ribose 1-diphosphate. ATP + D-Ribose 5-phosphate <=> AMP + 5-Phospho-alpha-D-ribose 1-diphosphate (R01049, EC 2.7.6.1). Catalysed by ribose-phosphate pyrophosphokinase: EHF33_13705.
* 3-Methyl-2-oxobutanoic acid => alpha-Isopropylmalate. alpha-Isopropylmalate + CoA <=> Acetyl-CoA + 3-Methyl-2-oxobutanoic acid + H2O (R01213, EC 2.3.3.13). Catalysed by 2-isopropylmalate synthase: EHF33_00335.
* alpha-Isopropylmalate => (2R,3S)-3-Isopropylmalate. (2R,3S)-3-Isopropylmalate <=> alpha-Isopropylmalate (R10170, EC 4.2.1.33). Catalysed by 3-isopropylmalate/(R)-2-methylmalate dehydratase large subunit: EHF33_00905; 3-isopropylmalate/(R)-2-methylmalate dehydratase small subunit: EHF33_00915.
* (2R,3S)-3-Isopropylmalate => 4-Methyl-2-oxopentanoate. (2R,3S)-3-Isopropylmalate + NAD+ <=> 4-Methyl-2-oxopentanoate + CO2 + NADH + H+ (R10052, EC 1.1.1.85). Catalysed by 3-isopropylmalate dehydrogenase: leuB.
* L-Aspartate <=> Oxaloacetate. L-Aspartate + 2-Oxoglutarate <=> Oxaloacetate + L-Glutamate (R00355, EC 2.6.1.1). Catalysed by aspartate aminotransferase: EHF33_04780.
* L-Glutamate => L-Glutamine. ATP + L-Glutamate + Ammonia <=> ADP + Orthophosphate + L-Glutamine (R00253, EC 6.3.1.2). Catalysed by glutamine synthetase: glnA (EHF33_03005), EHF33_03010, EHF33_18480.
* L-Glutamine => L-Glutamate. 2 L-Glutamate + NADP+ <=> L-Glutamine + 2-Oxoglutarate + NADPH + H+ (R00114, EC 1.4.1.13). Catalysed by glutamate synthase (NADPH) large chain: EHF33_17520; glutamate synthase (NADPH) small chain: EHF33_17525.
* L-Threonine <=> Glycine. L-Threonine <=> Glycine + Acetaldehyde (R00751, EC 4.1.2.48). Catalysed by threonine aldolase: EHF33_11110.
* Glycine <=> L-Serine. 5,10-Methylenetetrahydrofolate + Glycine + H2O <=> Tetrahydrofolate + L-Serine (R00945, EC 2.1.2.1). Catalysed by glycine hydroxymethyltransferase: EHF33_04955.
* L-Serine => Pyruvate. L-Serine <=> Pyruvate + Ammonia (R00220, EC 4.3.1.17, 4.3.1.19). Catalysed by L-serine dehydratase: sdaAB (EHF33_06155), EHF33_06160; threonine dehydratase: ilvA.
* (S)-1-Pyrroline-5-carboxylate => L-Proline. L-Proline + NAD+ <=> (S)-1-Pyrroline-5-carboxylate + NADH + H+ (R01248, EC 1.5.1.2). Catalysed by pyrroline-5-carboxylate reductase: proC.
* O-Phospho-L-serine => L-Cysteine. O-Phospho-L-serine + Hydrogen sulfide <=> L-Cysteine + Orthophosphate (R07274, EC 2.5.1.47). Catalysed by cysteine synthase: cysK.
* L-Histidinol => L-Histidine. L-Histidinol + 2 NAD+ + H2O <=> L-Histidine + 2 NADH + 2 H+ (R01158, EC 1.1.1.23). Catalysed by histidinol dehydrogenase: hisD.

Modules complete in this genome:
* Shikimate pathway, phosphoenolpyruvate + erythrose-4P => chorismate (M00022)
* Tryptophan biosynthesis, chorismate => tryptophan (M00023)
* Histidine biosynthesis, PRPP => histidine (M00026)
* Lysine biosynthesis, mediated by LysW, 2-aminoadipate => lysine (M00031)
* Citrate cycle, first carbon oxidation, oxaloacetate => 2-oxoglutarate (M00010)
* Glycolysis, core module involving three-carbon compounds (M00002)
* PRPP biosynthesis, ribose-5P => PRPP (M00005)
* Lysine biosynthesis, 2-oxoglutarate => 2-oxoadipate (M00433)
* Pentose phosphate pathway, non-oxidative phase, fructose-6P => ribose-5P (M00007)
* Proline biosynthesis, glutamate => proline (M00015)
* Threonine biosynthesis, aspartate => homoserine => threonine (M00018)
* Leucine biosynthesis, 2-oxoisovalerate => 2-oxoisocaproate (M00432)
* Arginine biosynthesis, ornithine => arginine (M00844)
